# Cardiolipin Biosynthesis CL(20:5(5Z,8Z,11Z,14Z,17Z)/16:1(9Z)/18:0/20:2(11Z,14Z)) (SMP0316621)

Organism: Mus musculus
Category: Metabolite Pathway / Metabolic

## Description
Cardiolipin (CL) is an important component of the inner mitochondrial membrane where it constitutes about 20% of the total lipid composition. It is essential for the optimal function of numerous enzymes that are involved in mitochondrial energy metabolism (Wikipedia). Cardiolipin biosynthesis occurs mainly in the mitochondria, but there also exists an alternative synthesis route for CDP-diacylglycerol that takes place in the endoplasmic reticulum. This second route may supplement this pathway. All membrane-localized enzymes are coloured dark green in the image. First, dihydroxyacetone phosphate (or glycerone phosphate) from glycolysis is used by the cytosolic enzyme glycerol-3-phosphate dehydrogenase [NAD(+)] to synthesize sn-glycerol 3-phosphate. Second, the mitochondrial outer membrane enzyme glycerol-3-phosphate acyltransferase esterifies an acyl-group to the sn-1 position of sn-glycerol 3-phosphate to form 1-acyl-sn-glycerol 3-phosphate (lysophosphatidic acid or LPA). Third, the enzyme 1-acyl-sn-glycerol-3-phosphate acyltransferase converts LPA into phosphatidic acid (PA or 1,2-diacyl-sn-glycerol 3-phosphate) by esterifying an acyl-group to the sn-2 position of the glycerol backbone. PA is then transferred to the inner mitochondrial membrane to continue cardiolipin synthesis. Fourth, magnesium-dependent phosphatidate cytidylyltransferase catalyzes the conversion of PA into CDP-diacylglycerol. Fifth, CDP-diacylglycerol--glycerol-3-phosphate 3-phosphatidyltransferase synthesizes phosphatidylglycerophosphate (PGP). Sixth, phosphatidylglycerophosphatase and protein-tyrosine phosphatase dephosphorylates PGP to form phosphatidylglycerol (PG). Last, cardiolipin synthase catalyzes the synthesis of cardiolipin by transferring a phosphatidyl group from a second CDP-diacylglycerol to PG. It requires a divalent metal cation cofactor.

## Proteins
Glycerol-3-phosphate dehydrogenase [NAD(+)], cytoplasmic (Gpd1, P13707); Glycerol-3-phosphate dehydrogenase [NAD(+)], cytoplasmic (Gpd1, Q5DTS5); 1-Acyl-sn-glycerol-3-phosphate acyltransferase epsilon (Agpat5, Q9D1E8); 1-acyl-sn-glycerol-3-phosphate acyltransferase epsilon (Agpat5, Q8CGN6); Phosphatidate cytidylyltransferase 2 (Cds2, Q99L43); Phosphatidate cytidylyltransferase 2 (Cds2, Q6NSU1); CDP-diacylglycerol--glycerol-3-phosphate 3-phosphatidyltransferase, mitochondrial (Pgs1, Q8BHF7); CDP-diacylglycerol--glycerol-3-phosphate 3-phosphatidyltransferase, mitochondrial (Pgs1, Q8R4R7); Phosphatidylglycerophosphatase and protein-tyrosine phosphatase 1 (Ptpmt1, Q66GT5); Phosphatidylglycerophosphatase and protein-tyrosine phosphatase 1 (Ptpmt1, Q9D622); Glycerol-3-phosphate acyltransferase; Cardiolipin synthase

## Genes in the diagram
Gpam, Crls1

## Metabolites
Coenzyme A; Cytidine monophosphate; Cytidine triphosphate; Dihydroxyacetone phosphate; Eicosapentaenoyl-CoA; Glycerol 3-phosphate; Hydrogen Ion; LysoPA(20:5(5Z,8Z,11Z,14Z,17Z)/0:0); NAD; NADH; PA(20:5(5Z,8Z,11Z,14Z,17Z)/16:1(9Z)); Palmitoleyl-CoA; PG(16:0/16:0); Phosphate; Pyrophosphate; Water

## Reactions among these elements
1. Dihydroxyacetone phosphate + NADH => Glycerol 3-phosphate + NAD; catalyst: Glycerol-3-phosphate dehydrogenase [NAD(+)], cytoplasmic (Gpd1)
2. Eicosapentaenoyl-CoA + Glycerol 3-phosphate => Coenzyme A + LysoPA(20:5(5Z,8Z,11Z,14Z,17Z)/0:0); catalyst: Glycerol-3-phosphate acyltransferase (Gpam)

## References
PMID 3027100, PMID 3755721, PMID 3015943, PMID 1721057, PMID 16682971, PMID 16141072